One subsystem of AGORA2 Parabacteroides nov ERR1203954, a genome-scale metabolic model of Parabacteroides nov ERR1203954, version 2.01: 9 reactions and 15 genes.
Reactions are grouped by the subsystem they have in other AGORA2 strains.

1. Alanine dehydrogenase (EC 1.4.1.1)
   L-alanine + H2O + NAD+ ⇌ H+ + NADH + Ammonium + Pyruvate  (cytoplasm)
   Genes: ERR1203954.contigs.RAST.CDS.1451 or ERR1203954.contigs.RAST.CDS.1551

2. Alanine Racemase, EC 5.1.1.1
   L-alanine ⇌ D-alanine  (cytoplasm)
   Genes: ERR1203954.contigs.RAST.CDS.2229

3. D-alanine--D-alanine ligase (EC 6.3.2.4)
   2 D-alanine + ATP → ADP + D-Alanyl-D-alanine + H+ + phosphate  (cytoplasm)

4. Argininosuccinate Synthase, EC 6.3.4.5
   L-aspartate + ATP + L-citrulline → AMP + N(omega)-(L-Arginino)succinate + H+ + Diphosphate  (cytoplasm)
   Genes: ERR1203954.contigs.RAST.CDS.1320

5. Argininosuccinate Lyase, EC 4.3.2.1
   N(omega)-(L-Arginino)succinate ⇌ L-arginine + Fumarate  (cytoplasm)
   Genes: ERR1203954.contigs.RAST.CDS.4079

6. Asparagine Synthase (Glutamine-Hydrolysing), EC 6.3.5.4
   L-aspartate + ATP + L-glutamine + H2O → AMP + L-asparagine + L-glutamate + H+ + Diphosphate  (cytoplasm)
   Genes: ERR1203954.contigs.RAST.CDS.901

7. Aspartate Transaminase, EC 2.6.1.1
   2-Oxoglutarate + L-aspartate ⇌ L-glutamate + Oxaloacetate  (cytoplasm)
   Genes: ERR1203954.contigs.RAST.CDS.2644 or ERR1203954.contigs.RAST.CDS.3930 or ERR1203954.contigs.RAST.CDS.2519 or ERR1203954.contigs.RAST.CDS.4656 or ERR1203954.contigs.RAST.CDS.2680 or ERR1203954.contigs.RAST.CDS.3976 or ERR1203954.contigs.RAST.CDS.3856

8. asparagine synthetase, EC 6.3.1.1
   L-aspartate + ATP + Ammonium → AMP + L-asparagine + H+ + Diphosphate  (cytoplasm)
   Genes: ERR1203954.contigs.RAST.CDS.4104

9. L-aspartase, EC 4.3.1.1
   L-aspartate → Fumarate + Ammonium  (cytoplasm)
   Genes: ERR1203954.contigs.RAST.CDS.520

Subsystem: Alanine and aspartate metabolism